One subsystem of miBC2022_Adlercreutzia_murintestinalis_DSM112345-draft (thh32/MiMiC2), a genome-scale metabolic model of an organism or community that the file does not name: 3 reactions and 2 genes.

1. 5-Methylthio-5-deoxy-D-ribose-1-phosphate ketol-isomerase, EC 5.3.1.23
   methylthioribose-1-phosphate <=> methylthioribulose-1-phosphate  (cytosol)
   Genes: NODE_15_length_57909_cov_14.628095_23065_24060
   KEGG R04420; MetaNetX MNXR101759

2. O3-acetyl-L-serine:thiosulfate 2-amino-2-carboxyethyltransferase (reducing, L-cysteine-forming), EC 2.5.1.47
   O-Acetyl-L-serine + H2S2O3 + trdrd => H+ + Acetate + L-Cysteine + Sulfite + trdox  (cytosol)
   Genes: NODE_5_length_114693_cov_14.935855_51094_52014
   KEGG R04859; MetaNetX MNXR95636

3. 5-deoxyribose-1-phosphate isomerase, EC 5.3.1.23
   5-Deoxyribose-1-phosphate <=> 5-deoxy-D-ribulose-1-phosphate-c0  (cytosol)
   Genes: NODE_15_length_57909_cov_14.628095_23065_24060

Genes: NODE_15_length_57909_cov_14.628095_23065_24060, NODE_5_length_114693_cov_14.935855_51094_52014

Subsystem: S-methyl-5-thio-alpha-D-ribose 1-phosphate degradation III